# Glycerophospholipid metabolism - Streptomyces sp. 769
KEGG pathway stre00564
Organism: Streptomyces sp. 769 (Prokaryotes > Bacteria > Actinomycetota > Streptomyces)
The steps and any description are KEGG's general ones. This genome's genes are matched to them by orthology.
Class: Metabolism > Lipid metabolism

[Phosphatidylcholine (PC) biosynthesis, PE => PC (module M00091, complete in this genome)]
1) Phosphatidylethanolamine => Phosphatidyl-N-methylethanolamine. S-Adenosyl-L-methionine + Phosphatidylethanolamine <=> S-Adenosyl-L-homocysteine + Phosphatidyl-N-methylethanolamine (R02056, EC 2.1.1.17). Catalysed by phosphatidylethanolamine/phosphatidyl-N-methylethanolamine N-methyltransferase: GZL_00766.
2) Phosphatidyl-N-methylethanolamine => Phosphatidyl-N-dimethylethanolamine. S-Adenosyl-L-methionine + Phosphatidyl-N-methylethanolamine <=> S-Adenosyl-L-homocysteine + Phosphatidyl-N-dimethylethanolamine (R03424, EC 2.1.1.71). Catalysed by phosphatidylethanolamine/phosphatidyl-N-methylethanolamine N-methyltransferase: GZL_00766.
3) Phosphatidyl-N-dimethylethanolamine => Phosphatidylcholine. S-Adenosyl-L-methionine + Phosphatidyl-N-dimethylethanolamine <=> S-Adenosyl-L-homocysteine + Phosphatidylcholine (R01320, EC 2.1.1.71). Catalysed by phosphatidylethanolamine/phosphatidyl-N-methylethanolamine N-methyltransferase: GZL_00766.

[Phosphatidylethanolamine (PE) biosynthesis, PA => PS => PE (module M00093, complete in this genome)]
1) Phosphatidate => CDP-diacylglycerol. CTP + Phosphatidate <=> Diphosphate + CDP-diacylglycerol (R01799, EC 2.7.7.41). Catalysed by phosphatidate cytidylyltransferase: GZL_03120, GZL_09194.
2) CDP-diacylglycerol => Phosphatidylserine. CDP-diacylglycerol + L-Serine <=> CMP + Phosphatidylserine (R01800, EC 2.7.8.8). Catalysed by CDP-diacylglycerol---serine O-phosphatidyltransferase: GZL_02330.
3) Phosphatidylserine => Phosphatidylethanolamine. Phosphatidylserine <=> Phosphatidylethanolamine + CO2 (R02055, EC 4.1.1.65). Catalysed by phosphatidylserine decarboxylase: GZL_02329, GZL_00582.

[Further reactions]
Phosphatidylcholine => Choline phosphate + 1,2-Diacyl-sn-glycerol. Phosphatidylcholine + H2O <=> 1,2-Diacyl-sn-glycerol + Choline phosphate (R01312, EC 3.1.4.3). Catalysed by phospholipase C: GZL_04967, GZL_03239, GZL_02685, GZL_01153.
sn-Glycero-3-phosphocholine => sn-Glycerol 3-phosphate + Choline. sn-Glycero-3-phosphocholine + H2O <=> Choline + sn-Glycerol 3-phosphate (R01030, EC 3.1.4.46). Catalysed by glycerophosphoryl diester phosphodiesterase: GZL_04544, GZL_07310, GZL_04330, GZL_06568, GZL_08124, GZL_01537, GZL_07133.
sn-Glycerol 3-phosphate <=> Glycerone phosphate. sn-Glycerol 3-phosphate + NAD+ <=> Glycerone phosphate + NADH + H+ (R00842, EC 1.1.1.94). Catalysed by glycerol-3-phosphate dehydrogenase (NAD(P)+): GZL_03179.
1-Acyl-sn-glycerol 3-phosphate => Phosphatidate. Phosphatidate + CoA <=> 1-Acyl-sn-glycerol 3-phosphate + Acyl-CoA (R02241, EC 2.3.1.51). Catalysed by 1-acyl-sn-glycerol-3-phosphate acyltransferase: GZL_06760, GZL_06394, GZL_07132, GZL_01320, GZL_09195.
Glycerone phosphate => sn-Glycerol 1-phosphate. sn-Glycerol 1-phosphate + NAD+ <=> Glycerone phosphate + NADH + H+ (R05679, EC 1.1.1.261). Catalysed by glycerol-1-phosphate dehydrogenase [NAD(P)+]: GZL_01991.
Glycerone phosphate => sn-Glycerol 1-phosphate. sn-Glycerol 1-phosphate + NADP+ <=> Glycerone phosphate + NADPH + H+ (R05680, EC 1.1.1.261). Catalysed by glycerol-1-phosphate dehydrogenase [NAD(P)+]: GZL_01991.
sn-Glycerol 3-phosphate <=> Glycerone phosphate. sn-Glycerol 3-phosphate + NADP+ <=> Glycerone phosphate + NADPH + H+ (R00844, EC 1.1.1.94). Catalysed by glycerol-3-phosphate dehydrogenase (NAD(P)+): GZL_03179.
sn-Glycerol 3-phosphate <=> Glycerone phosphate. sn-Glycerol 3-phosphate + FAD <=> Glycerone phosphate + FADH2 (R00848, EC 1.1.5.3). Catalysed by glycerol-3-phosphate dehydrogenase: GZL_05136, GZL_07006.
Phosphatidylethanolamine => Ethanolamine phosphate + 1,2-Diacyl-sn-glycerol. Phosphatidylethanolamine + H2O <=> 1,2-Diacyl-sn-glycerol + Ethanolamine phosphate (R02052, EC 3.1.4.3). Catalysed by phospholipase C: GZL_04967, GZL_03239, GZL_02685, GZL_01153.
sn-Glycero-3-phosphoethanolamine => Ethanolamine + sn-Glycerol 3-phosphate. sn-Glycero-3-phosphoethanolamine + H2O <=> Ethanolamine + sn-Glycerol 3-phosphate (R01470, EC 3.1.4.46). Catalysed by glycerophosphoryl diester phosphodiesterase: GZL_04544, GZL_07310, GZL_04330, GZL_06568, GZL_08124, GZL_01537, GZL_07133.
CDP-diacylglycerol => Phosphatidylglycerophosphate. CDP-diacylglycerol + sn-Glycerol 3-phosphate <=> CMP + Phosphatidylglycerophosphate (R01801, EC 2.7.8.5). Catalysed by CDP-diacylglycerol---glycerol-3-phosphate 3-phosphatidyltransferase: GZL_03004, GZL_07168.
Phosphatidylglycerol => 1,2-Diacyl-sn-glycerol + 1,2-Diacyl-sn-glycerol. Phosphatidylglycerol + H2O <=> 1,2-Diacyl-sn-glycerol + sn-Glycerol 3-phosphate (R02027, EC 3.1.4.3). Catalysed by phospholipase C: GZL_04967, GZL_03239, GZL_02685, GZL_01153.
CDP-diacylglycerol + Phosphatidylglycerol => Cardiolipin. Phosphatidylglycerol + CDP-diacylglycerol <=> Cardiolipin + CMP (R02030, EC 2.7.8.41). Catalysed by cardiolipin synthase (CMP-forming): GZL_07473.
Phosphatidylglycerol => Cardiolipin. 2 Phosphatidylglycerol <=> Cardiolipin + Glycerol (R07390, EC 2.7.8.-). Catalysed by cardiolipin synthase A/B: GZL_00442.

[Modules complete in this genome]
Phosphatidylcholine (PC) biosynthesis, PE => PC (M00091)
Phosphatidylethanolamine (PE) biosynthesis, PA => PS => PE (M00093)
